One subsystem of AGORA 1.03 Morganella morganii subsp. morganii KT, a genome-scale metabolic model of Morganella morganii subsp. morganii KT: 194 reactions and 167 genes (part 2 of 2).

reaction | equation | compartment | EC | gene rule | PMID
Glycine Reversible Transport via Proton Symport | Glycine [extracellular space] + H+ [extracellular space] <=> Glycine [cytosol] + H+ [cytosol] | several | - | g.24411.CDS.1542 | -
glycine reversible transport via sodium symport | Glycine [extracellular space] + Sodium [extracellular space] <=> Glycine [cytosol] + Sodium [cytosol] | several | - | g.24411.CDS.2533 | -
guanine transport in via proton symport | Guanine [extracellular space] + H+ [extracellular space] => Guanine [cytosol] + H+ [cytosol] | several | - | - | -
H2O Transport via Diffusion | H2O [extracellular space] <=> H2O [cytosol] | several | - | unknown gene | -
h2s transport (diffusion) | Hydrogen sulfide [extracellular space] <=> Hydrogen sulfide [cytosol] | several | - | - | -
Hexadecanoate transport via proton symport | H+ [extracellular space] + Hexadecanoate (n-C16:0) [extracellular space] => H+ [cytosol] + Hexadecanoate (n-C16:0) [cytosol] | several | - | g.24411.CDS.401 | -
Heme transport via ABC system | ATP [cytosol] + H2O [cytosol] + Protoheme [extracellular space] => ADP [cytosol] + H+ [cytosol] + Protoheme [cytosol] + phosphate [cytosol] | several | 3.6.3.41 | - | -
Mercury (Hg+2) ABC transporter | ATP [cytosol] + H2O [cytosol] + Hg2+ [cytosol] => ADP [cytosol] + H+ [cytosol] + Hg2+ [extracellular space] + phosphate [cytosol] | several | - | g.24411.CDS.1346 or g.24411.CDS.2225 | -
Histamine transport out via proton symport | H+ [cytosol] + histamium [cytosol] => H+ [extracellular space] + histamium [extracellular space] | several | - | - | -
L-histidine reversible transport via proton symport | H+ [extracellular space] + L-histidine [extracellular space] <=> H+ [cytosol] + L-histidine [cytosol] | several | - | - | -
Hypoxanthine transport irreversible | Hypoxanthine [extracellular space] => Hypoxanthine [cytosol] | several | - | g.24411.CDS.1826 or g.24411.CDS.2576 | -
L-isoleucine transport via ABC system | ATP [cytosol] + H2O [cytosol] + L-isoleucine [extracellular space] => ADP [cytosol] + H+ [cytosol] + L-isoleucine [cytosol] + phosphate [cytosol] | several | - | g.24411.CDS.1467 or g.24411.CDS.1493 or g.24411.CDS.1629 or g.24411.CDS.1369 | -
L-isoleucine reversible transport via proton symport | H+ [extracellular space] + L-isoleucine [extracellular space] <=> H+ [cytosol] + L-isoleucine [cytosol] | several | - | g.24411.CDS.974 or g.24411.CDS.1311 | -
Indole transport via proton symport, reversible | H+ [extracellular space] + Indole [extracellular space] <=> H+ [cytosol] + Indole [cytosol] | several | - | - | -
Inosine Transport in via Proton Symport, Reversible | H+ [extracellular space] + Inosine [extracellular space] <=> H+ [cytosol] + Inosine [cytosol] | several | - | g.24411.CDS.3296 or g.24411.CDS.2759 | -
L-leucine transport via ABC system | ATP [cytosol] + H2O [cytosol] + L-leucine [extracellular space] => ADP [cytosol] + H+ [cytosol] + L-leucine [cytosol] + phosphate [cytosol] | several | - | g.24411.CDS.1467 or g.24411.CDS.1493 or g.24411.CDS.1629 or g.24411.CDS.1369 or g.24411.CDS.1719 | -
L-leucine reversible transport via proton symport | H+ [extracellular space] + L-leucine [extracellular space] <=> H+ [cytosol] + L-leucine [cytosol] | several | - | g.24411.CDS.974 or g.24411.CDS.1311 | -
L-Lactate Reversible Transport via Proton Symport | H+ [extracellular space] + (S)-lactate [extracellular space] <=> H+ [cytosol] + (S)-lactate [cytosol] | several | - | g.24411.CDS.1081 | -
na1[c]/malate symporter | (S)-malate(2-) [extracellular space] + Sodium [extracellular space] <=> (S)-malate(2-) [cytosol] + Sodium [cytosol] | several | - | g.24411.CDS.1238 | -
maltose transport via PEP:Pyr PTS | Maltose [extracellular space] + Phosphoenolpyruvate [cytosol] => Maltose 6-phosphate [cytosol] + pyruvate [cytosol] | several | - | (g.24411.CDS.2416 or g.24411.CDS.684 or g.24411.CDS.2542) and g.24411.CDS.3659 and g.24411.CDS.3568 and (g.24411.CDS.2416 or g.24411.CDS.684 or g.24411.CDS.2542) | -
L malate transport in via proton symport | H+ [extracellular space] + (S)-malate(2-) [extracellular space] => H+ [cytosol] + (S)-malate(2-) [cytosol] | several | - | g.24411.CDS.1238 | -
mannose transport via ABC transporter | ATP [cytosol] + H2O [cytosol] + D-Mannose [extracellular space] => ADP [cytosol] + H+ [cytosol] + D-Mannose [cytosol] + phosphate [cytosol] | several | - | - | -
D-mannose transport via PEP:Pyr PTS | D-Mannose [extracellular space] + Phosphoenolpyruvate [cytosol] => D-Mannose 6-phosphate [cytosol] + pyruvate [cytosol] | several | - | g.24411.CDS.2754 or (g.24411.CDS.3568 and g.24411.CDS.2154 and g.24411.CDS.2009 and g.24411.CDS.3659 and g.24411.CDS.2009) | -
L-methionyl-L-alanine transport via ABC system | ATP [cytosol] + H2O [cytosol] + L-methionyl-L-alanine [extracellular space] => ADP [cytosol] + H+ [cytosol] + L-methionyl-L-alanine [cytosol] + phosphate [cytosol] | several | - | g.24411.CDS.3132 or g.24411.CDS.3331 or g.24411.CDS.3482 or (g.24411.CDS.3666 or g.24411.CDS.1513) or (g.24411.CDS.3375 or g.24411.CDS.3075) | -
D-methionine transport via ABC system | ATP [cytosol] + H2O [cytosol] + D-Methionine [extracellular space] => ADP [cytosol] + H+ [cytosol] + D-Methionine [cytosol] + phosphate [cytosol] | several | - | unknown gene and g.24411.CDS.2439 and (g.24411.CDS.827 or g.24411.CDS.441 or g.24411.CDS.2218) | -
L-methionine S-oxide transport via ABC system | ATP [cytosol] + H2O [cytosol] + L-Methionine Sulfoxide [extracellular space] => ADP [cytosol] + H+ [cytosol] + L-Methionine Sulfoxide [cytosol] + phosphate [cytosol] | several | - | unknown gene and g.24411.CDS.2439 and (g.24411.CDS.827 or g.24411.CDS.441 or g.24411.CDS.2218) | -
L-methionine-S-oxide reductase, reversible | L-Methionine Sulfoxide + Reduced thioredoxin <=> H2O + L-methionine + Oxidized thioredoxin | cytosol | - | g.24411.CDS.446 | -
L-methionine R-oxide transport via ABC system | ATP [cytosol] + H2O [cytosol] + L-methionine-R-sulfoxide [extracellular space] => ADP [cytosol] + H+ [cytosol] + L-methionine-R-sulfoxide [cytosol] + phosphate [cytosol] | several | - | unknown gene and (g.24411.CDS.827 or g.24411.CDS.2218 or g.24411.CDS.441) and g.24411.CDS.2439 | -
L-methionine transport via ABC system | ATP [cytosol] + H2O [cytosol] + L-methionine [extracellular space] => ADP [cytosol] + H+ [cytosol] + L-methionine [cytosol] + phosphate [cytosol] | several | - | unknown gene and (g.24411.CDS.441 or g.24411.CDS.2218 or g.24411.CDS.827) and g.24411.CDS.2439 | -
mannitol transport via PEP:Pyr PTS | D-Mannitol [extracellular space] + Phosphoenolpyruvate [cytosol] => D-Mannitol 1-phosphate [cytosol] + pyruvate [cytosol] | several | - | g.24411.CDS.3568 and unknown gene and g.24411.CDS.3659 and unknown genes | -
manganese transport via ABC system | ATP [cytosol] + H2O [cytosol] + Mn2+ [extracellular space] => ADP [cytosol] + H+ [cytosol] + Mn2+ [cytosol] + phosphate [cytosol] | several | 3.6.3.35 | g.24411.CDS.84 and g.24411.CDS.792 and g.24411.CDS.13 and g.24411.CDS.363 | -
manganese transport in via proton symport | H+ [extracellular space] + Mn2+ [extracellular space] => H+ [cytosol] + Mn2+ [cytosol] | several | - | g.24411.CDS.1829 | -
Nicotinic acid transport by proton symport reversible | H+ [cytosol] + Nicotinate [cytosol] <=> H+ [extracellular space] + Nicotinate [extracellular space] | several | - | - | -
sodium transport out via proton antiport | H+ [extracellular space] + Sodium [cytosol] => H+ [cytosol] + Sodium [extracellular space] | several | - | g.24411.CDS.2275 or g.24411.CDS.964 or (g.24411.CDS.964 and unknown gene) | -
Transport of Ammonium ion | Ammonium [extracellular space] <=> Ammonium [cytosol] | several | - | g.24411.CDS.1573 | -
NMN permease | NMN [extracellular space] => NMN [cytosol] | several | - | g.24411.CDS.415 | -
nitrite transport in via proton symport, reversible | H+ [extracellular space] + Nitrite [extracellular space] <=> H+ [cytosol] + Nitrite [cytosol] | several | - | g.24411.CDS.1031 or g.24411.CDS.561 | -
nitrate transport in via proton symport | H+ [extracellular space] + Nitrate [extracellular space] => H+ [cytosol] + Nitrate [cytosol] | several | - | g.24411.CDS.1031 or g.24411.CDS.561 | -
O2 Transport (Diffusion) | O2 [extracellular space] <=> O2 [cytosol] | several | - | unknown gene | -
Octadecanoate transport via proton symport | H+ [extracellular space] + octadecanoate (n-C18:0) [extracellular space] => H+ [cytosol] + octadecanoate (n-C18:0) [cytosol] | several | - | g.24411.CDS.401 | -
Lead (Pb+2) ABC transporter | ATP [cytosol] + H2O [cytosol] + Lead [cytosol] => ADP [cytosol] + H+ [cytosol] + Lead [extracellular space] + phosphate [cytosol] | several | - | g.24411.CDS.1346 or g.24411.CDS.2225 | -
L-phenylalanine reversible transport via proton symport | H+ [extracellular space] + L-phenylalanine [extracellular space] <=> H+ [cytosol] + L-phenylalanine [cytosol] | several | - | g.24411.CDS.282 and unknown gene | -
phosphate transport via ABC system | ATP [cytosol] + H2O [cytosol] + phosphate [extracellular space] => ADP [cytosol] + H+ [cytosol] + 2 phosphate [cytosol] | several | 3.6.3.27 | g.24411.CDS.2962 and g.24411.CDS.2848 and g.24411.CDS.2630 and g.24411.CDS.2231 | -
Transport of Orthophosphate | H+ [extracellular space] + phosphate [extracellular space] <=> H+ [cytosol] + phosphate [cytosol] | several | - | g.24411.CDS.3137 | -
PIt7ir | 3 Sodium [extracellular space] + phosphate [extracellular space] => 3 Sodium [cytosol] + phosphate [cytosol] | several | - | g.24411.CDS.2295 | -
Diphosphate export via proton symport | H+ [cytosol] + Diphosphate [cytosol] => H+ [extracellular space] + Diphosphate [extracellular space] | several | - | g.24411.CDS.3137 | -
3-phenylpropionate transport via proton symport, reversible | H+ [extracellular space] + Phenylpropanoate [extracellular space] <=> H+ [cytosol] + Phenylpropanoate [cytosol] | several | - | g.24411.CDS.1840 | -
Transport of Proline via Pat4 | L-proline [extracellular space] <=> L-proline [cytosol] | several | - | g.24411.CDS.2842 or g.24411.CDS.381 or g.24411.CDS.1289 or g.24411.CDS.2970 | -
L-proline transport via ABC system | ATP [cytosol] + H2O [cytosol] + L-proline [extracellular space] => ADP [cytosol] + H+ [cytosol] + phosphate [cytosol] + L-proline [cytosol] | several | - | g.24411.CDS.497 or g.24411.CDS.249 | -
L proline transport in via proton symport | H+ [extracellular space] + L-proline [extracellular space] => H+ [cytosol] + L-proline [cytosol] | several | - | g.24411.CDS.2842 or g.24411.CDS.381 or g.24411.CDS.1289 or g.24411.CDS.2970 | -
Na+/Proline-L Symporter | Sodium [extracellular space] + L-proline [extracellular space] => Sodium [cytosol] + L-proline [cytosol] | several | - | g.24411.CDS.1921 | -
Pyridoxamine transport via ECF transporter | ATP [cytosol] + H2O [cytosol] + Pyridoxamine [extracellular space] => ADP [cytosol] + H+ [cytosol] + phosphate [cytosol] + Pyridoxamine [cytosol] | several | - | - | -
Pyridoxine transport via ECF transporter | ATP [cytosol] + H2O [cytosol] + Pyridoxine [extracellular space] => ADP [cytosol] + H+ [cytosol] + phosphate [cytosol] + Pyridoxine [cytosol] | several | - | - | -
Pyridoxal transport via ECF transporter | ATP [cytosol] + H2O [cytosol] + Pyridoxal [extracellular space] => ADP [cytosol] + H+ [cytosol] + phosphate [cytosol] + Pyridoxal [cytosol] | several | - | - | -
salicin transport via PEP:Pyr PTS | Phosphoenolpyruvate [cytosol] + Salicin [extracellular space] => pyruvate [cytosol] + Salicin 6-phosphate [cytosol] | several | - | g.24411.CDS.3568 and unknown genes and g.24411.CDS.3659 and unknown gene | -
D sorbitol transport via PEPPyr PTS | Phosphoenolpyruvate [cytosol] + D-glucitol [extracellular space] => pyruvate [cytosol] + D-Sorbitol 6-phosphate [cytosol] | several | - | g.24411.CDS.3568 and unknown genes and g.24411.CDS.3659 | -
L-serine reversible transport via proton symport | H+ [extracellular space] + L-serine [extracellular space] <=> H+ [cytosol] + L-serine [cytosol] | several | - | g.24411.CDS.1542 or (g.24411.CDS.370 or g.24411.CDS.2222 or g.24411.CDS.828 or g.24411.CDS.2495 or g.24411.CDS.570) | -
Siroheme transport via ABC system | ATP [cytosol] + H2O [cytosol] + Siroheme [extracellular space] => ADP [cytosol] + H+ [cytosol] + phosphate [cytosol] + Siroheme [cytosol] | several | - | - | -
spermidine transport via ABC system | ATP [cytosol] + H2O [cytosol] + Spermidine [extracellular space] => ADP [cytosol] + H+ [cytosol] + phosphate [cytosol] + Spermidine [cytosol] | several | 3.6.3.31 | (g.24411.CDS.3617 or g.24411.CDS.172) and unknown gene and g.24411.CDS.982 and g.24411.CDS.177 and unknown gene and g.24411.CDS.274 and unknown gene | -
Dopamine transport out via proton symport | H+ [cytosol] + serotonin(1+) [cytosol] => H+ [extracellular space] + serotonin(1+) [extracellular space] | several | - | - | -
Succintate transport via proton symport (3 H) | 3 H+ [extracellular space] + Succinate [extracellular space] => 3 H+ [cytosol] + Succinate [cytosol] | several | - | g.24411.CDS.859 and g.24411.CDS.1495 | -
succinate transport via proton symport | H+ [extracellular space] + Succinate [extracellular space] <=> H+ [cytosol] + Succinate [cytosol] | several | - | - | -
sucrose transport via PEP:Pyr PTS | Phosphoenolpyruvate [cytosol] + Sucrose [extracellular space] => pyruvate [cytosol] + Sucrose 6-phosphate [cytosol] | several | - | g.24411.CDS.3659 and g.24411.CDS.3568 and unknown genes | -
sulfate transport via ABC system | ATP [cytosol] + H2O [cytosol] + sulfate [extracellular space] => ADP [cytosol] + H+ [cytosol] + phosphate [cytosol] + sulfate [cytosol] | several | 3.6.3.25 | g.24411.CDS.3045 or (g.24411.CDS.1039 and (g.24411.CDS.1378 or g.24411.CDS.3668) and g.24411.CDS.1294 and g.24411.CDS.1761) | -
taurine transport via ABC system | ATP [cytosol] + H2O [cytosol] + Taurine [extracellular space] => ADP [cytosol] + H+ [cytosol] + phosphate [cytosol] + Taurine [cytosol] | several | 3.6.3.36 | g.24411.CDS.1412 or g.24411.CDS.1034 or g.24411.CDS.1741 | -
Thymidine Transport in via Proton Symport Reversible | H+ [extracellular space] + Thymidine [extracellular space] <=> H+ [cytosol] + Thymidine [cytosol] | several | - | g.24411.CDS.3296 or g.24411.CDS.2759 | -
thiamine transport via ABC system | ATP [cytosol] + H2O [cytosol] + Thiamin [extracellular space] => ADP [cytosol] + H+ [cytosol] + phosphate [cytosol] + Thiamin [cytosol] | several | - | g.24411.CDS.2530 and g.24411.CDS.2935 and (g.24411.CDS.2817 or g.24411.CDS.3546) | -
Thiamine Transport in via Proton Antiport | H+ [cytosol] + Thiamin [extracellular space] <=> H+ [extracellular space] + Thiamin [cytosol] | several | - | g.24411.CDS.3640 or g.24411.CDS.954 | -
L-threonine reversible transport via proton symport | H+ [extracellular space] + L-threonine [extracellular space] <=> H+ [cytosol] + L-threonine [cytosol] | several | - | g.24411.CDS.3094 | -
trehalose transport via PEP:Pyr PTS | Phosphoenolpyruvate [cytosol] + Trehalose [extracellular space] => pyruvate [cytosol] + alpha,alpha-Trehalose 6-phosphate [cytosol] | several | 2.7.1.69 | g.24411.CDS.3659 and g.24411.CDS.3568 and unknown genes | -
L-tryptophan reversible transport via proton symport | H+ [extracellular space] + L-tryptophan [extracellular space] <=> H+ [cytosol] + L-tryptophan [cytosol] | several | - | (g.24411.CDS.1916 or g.24411.CDS.3525 or g.24411.CDS.2528) or g.24411.CDS.282 | -
Tryptamine transport out via proton symport | H+ [cytosol] + tryptaminium [cytosol] => H+ [extracellular space] + tryptaminium [extracellular space] | several | - | - | -
thiosulfate transport via ABC system | ATP [cytosol] + H2O [cytosol] + thiosulfate(2-) [extracellular space] => ADP [cytosol] + H+ [cytosol] + phosphate [cytosol] + thiosulfate(2-) [cytosol] | several | 3.6.3.25 | g.24411.CDS.1294 or g.24411.CDS.1761 | -
Tetradecanoate transport via proton symport | H+ [extracellular space] + tetradecanoate (n-C14:0) [extracellular space] => H+ [cytosol] + tetradecanoate (n-C14:0) [cytosol] | several | - | g.24411.CDS.401 | -
Tyramine transport in via proton symport reversible | H+ [extracellular space] + tyraminium [extracellular space] <=> H+ [cytosol] + tyraminium [cytosol] | several | - | - | -
L-tyrosine reversible transport via proton symport | H+ [extracellular space] + L-tyrosine [extracellular space] <=> H+ [cytosol] + L-tyrosine [cytosol] | several | - | g.24411.CDS.282 or g.24411.CDS.1760 | -
uracil transport in via proton symport | H+ [extracellular space] + uracil [extracellular space] => H+ [cytosol] + uracil [cytosol] | several | - | (g.24411.CDS.3640 or g.24411.CDS.954) or g.24411.CDS.164 | -
Urea Transport via Facilitate Diffusion | Urea [extracellular space] <=> Urea [cytosol] | several | - | g.24411.CDS.2580 | -
Uridine Transport in via Proton Symport Reversible | H+ [extracellular space] + Uridine [extracellular space] <=> H+ [cytosol] + Uridine [cytosol] | several | - | g.24411.CDS.2759 or g.24411.CDS.3296 | -
L-valine transport via ABC system | ATP [cytosol] + H2O [cytosol] + L-valine [extracellular space] => ADP [cytosol] + H+ [cytosol] + phosphate [cytosol] + L-valine [cytosol] | several | - | g.24411.CDS.1467 or g.24411.CDS.1493 or g.24411.CDS.1629 or g.24411.CDS.1369 | -
L-valine reversible transport via proton symport | H+ [extracellular space] + L-valine [extracellular space] <=> H+ [cytosol] + L-valine [cytosol] | several | - | g.24411.CDS.1311 or g.24411.CDS.974 | -
xanthine transport in via proton symport | H+ [extracellular space] + Xanthine [extracellular space] => H+ [cytosol] + Xanthine [cytosol] | several | - | g.24411.CDS.1010 or g.24411.CDS.3056 | -
Xanthosine transport via proton symport (periplasm) | H+ [extracellular space] + xanthosine [extracellular space] <=> H+ [cytosol] + xanthosine [cytosol] | several | - | g.24411.CDS.1166 | -
zinc transport via ABC system | ATP [cytosol] + H2O [cytosol] + Zinc [extracellular space] => ADP [cytosol] + H+ [cytosol] + phosphate [cytosol] + Zinc [cytosol] | several | 3.6.3.5 | g.24411.CDS.2209 and g.24411.CDS.2908 and g.24411.CDS.2109 | -
Major Facilitator (Mfs) Tcdb:2.A.18.6.3 | L-glutamate(1-) [extracellular space] + Sodium [extracellular space] => L-glutamate(1-) [cytosol] + Sodium [cytosol] | several | - | g.24411.CDS.1170 or g.24411.CDS.3393 | -
Major Facilitator(MFS) TCDB:2.A.1.14.6 | Chloride [extracellular space] <=> Chloride [cytosol] | several | - | unknown gene | -
cobalt transport in/out via permease (no H+) | Co2+ [cytosol] <=> Co2+ [extracellular space] | several | - | g.24411.CDS.117 | -
Cobalt transport via ABC system | ATP [cytosol] + Co2+ [extracellular space] + H2O [cytosol] => ADP [cytosol] + Co2+ [cytosol] + H+ [cytosol] + phosphate [cytosol] | several | - | - | -
Copper transport via ABC system | ATP [cytosol] + Cu2+ [extracellular space] + H2O [cytosol] => ADP [cytosol] + Cu2+ [cytosol] + H+ [cytosol] + phosphate [cytosol] | several | 3.6.3.4 | g.24411.CDS.2225 or g.24411.CDS.1346 | -
Copper export via ATPase | ATP [cytosol] + Cu2+ [cytosol] + H2O [cytosol] => ADP [cytosol] + Cu2+ [extracellular space] + H+ [cytosol] + phosphate [cytosol] | several | 3.6.3, 3.6.3.4 | g.24411.CDS.2225 or g.24411.CDS.1346 | -
H+/K+ Gastric/Non-Gastric P-ATPase And ABC ATPase | ATP [cytosol] + H2O [cytosol] + potassium [extracellular space] => ADP [cytosol] + H+ [extracellular space] + potassium [cytosol] + phosphate [cytosol] | several | 3.6.3.10, 3.6.3.12 | g.24411.CDS.1986 or g.24411.CDS.1923 or g.24411.CDS.1868 | -
potassium transport via uniport reversible (facilitated diffusion) | potassium [extracellular space] <=> potassium [cytosol] | several | - | g.24411.CDS.1898 or g.24411.CDS.810 | -
potassium proton antiporter irreversible | H+ [extracellular space] + potassium [cytosol] => H+ [cytosol] + potassium [extracellular space] | several | - | g.24411.CDS.2929 or g.24411.CDS.3585 or g.24411.CDS.3590 | -
L-lysine reversible transport via proton symport | H+ [extracellular space] + L-lysinium(1+) [extracellular space] <=> H+ [cytosol] + L-lysinium(1+) [cytosol] | several | - | g.24411.CDS.2310 | -
L-lysine transport out via proton antiport (cytoplasm to extracellular) | H+ [extracellular space] + L-lysinium(1+) [cytosol] => H+ [cytosol] + L-lysinium(1+) [extracellular space] | several | - | g.24411.CDS.594 or g.24411.CDS.1086 or g.24411.CDS.1324 | -
magnesium transport via ABC system | ATP [cytosol] + H2O [cytosol] + magnesium [extracellular space] => ADP [cytosol] + H+ [cytosol] + magnesium [cytosol] + phosphate [cytosol] | several | 3.6.3.2 | unknown gene | -
magnesium transport in/out via permease (no H+) | magnesium [cytosol] <=> magnesium [extracellular space] | several | - | g.24411.CDS.927 or g.24411.CDS.117 | -
propionate transporter, irreversible | propionate [cytosol] => propionate [extracellular space] | several | - | - | -
propionate transport in via proton symport irreversible | H+ [extracellular space] + propionate [extracellular space] => H+ [cytosol] + propionate [cytosol] | several | - | - | -
Propionate transport via proton symport reversible | H+ [cytosol] + propionate [cytosol] <=> H+ [extracellular space] + propionate [extracellular space] | several | - | - | -
D-ribose transport out via ABC system | ATP [cytosol] + H2O [cytosol] + D-ribose [cytosol] => ADP [cytosol] + H+ [cytosol] + phosphate [cytosol] + D-ribose [extracellular space] | several | - | g.24411.CDS.1200 and (g.24411.CDS.1567 or g.24411.CDS.2639) and g.24411.CDS.1744 and (g.24411.CDS.1771 or g.24411.CDS.2010 or g.24411.CDS.2028) | -
D-ribose transport via ABC system | ATP [cytosol] + H2O [cytosol] + D-ribose [extracellular space] => ADP [cytosol] + H+ [cytosol] + phosphate [cytosol] + D-ribose [cytosol] | several | 3.6.3.17 | g.24411.CDS.1200 and (g.24411.CDS.1567 or g.24411.CDS.2639) and (g.24411.CDS.2010 or g.24411.CDS.1771 or g.24411.CDS.2028) and g.24411.CDS.1744 | -

Subsystem: Transport, extracellular